Cardiolipin Biosynthesis CL(a-15:0/a-15:0/i-16:0/i-22:0) (SMP0414229)

Organism: Mus musculus
Category: Metabolite Pathway / Metabolic

Summary:
Cardiolipin (CL) is an important component of the inner mitochondrial membrane where it constitutes about 20% of the total lipid composition. It is essential for the optimal function of numerous enzymes that are involved in mitochondrial energy metabolism (Wikipedia). Cardiolipin biosynthesis occurs mainly in the mitochondria, but there also exists an alternative synthesis route for CDP-diacylglycerol that takes place in the endoplasmic reticulum. This second route may supplement this pathway. All membrane-localized enzymes are coloured dark green in the image. First, dihydroxyacetone phosphate (or glycerone phosphate) from glycolysis is used by the cytosolic enzyme glycerol-3-phosphate dehydrogenase [NAD(+)] to synthesize sn-glycerol 3-phosphate. Second, the mitochondrial outer membrane enzyme glycerol-3-phosphate acyltransferase esterifies an acyl-group to the sn-1 position of sn-glycerol 3-phosphate to form 1-acyl-sn-glycerol 3-phosphate (lysophosphatidic acid or LPA). Third, the enzyme 1-acyl-sn-glycerol-3-phosphate acyltransferase converts LPA into phosphatidic acid (PA or 1,2-diacyl-sn-glycerol 3-phosphate) by esterifying an acyl-group to the sn-2 position of the glycerol backbone. PA is then transferred to the inner mitochondrial membrane to continue cardiolipin synthesis. Fourth, magnesium-dependent phosphatidate cytidylyltransferase catalyzes the conversion of PA into CDP-diacylglycerol. Fifth, CDP-diacylglycerol--glycerol-3-phosphate 3-phosphatidyltransferase synthesizes phosphatidylglycerophosphate (PGP). Sixth, phosphatidylglycerophosphatase and protein-tyrosine phosphatase dephosphorylates PGP to form phosphatidylglycerol (PG). Last, cardiolipin synthase catalyzes the synthesis of cardiolipin by transferring a phosphatidyl group from a second CDP-diacylglycerol to PG. It requires a divalent metal cation cofactor.

References:
PMID 3027100, PMID 3755721, PMID 3015943, PMID 1721057, PMID 16682971, PMID 16141072